AGORA2 Clostridioides difficile QCD 66c26: O-glycan degradation
Organism: Clostridioides difficile QCD 66c26
5 reactions and 6 genes.

1. GD1b synthase (GD1BS)
   CMP-N-acetyl-beta-neuraminate(2-) + ganglioside GM1 <-> CMP + GD1b + H+  (cytosol)
   Genes: QAC_RS0205800

2. GD2 synthase (GD2S)
   N-Acetyl-D-galactosaminyl-1,4-beta-N-acetylneuraminyl-2,3-alpha-D- galactosyl-1,4-beta-D-glucosylceramide + CMP-N-acetyl-beta-neuraminate(2-) <-> CMP + GD2 + H+  (cytosol)
   Genes: QAC_RS0205800

3. GQ1 synthase (GQ1S)
   CMP-N-acetyl-beta-neuraminate(2-) + GT1a <-> CMP + GQ1 + H+  (cytosol)
   Genes: QAC_RS0205800

4. GT1b synthase (GT1BS)
   CMP-N-acetyl-beta-neuraminate(2-) + N-acetylneuraminosyl-D-galactosyl-N-acetyl-D-galactosaminyl-(N-acetylneuraminosyl)-D-galactosyl-D-glucosylceramide dianion <-> CMP + GT1b + H+  (cytosol)
   Genes: QAC_RS0205800

5. Sialidase, Cytosol (Neu2) (NEU23)
   GT1b + H2O -> N-acetylneuraminate + GD1b  (cytosol)
   Genes: QAC_RS0202190 or QAC_RS0215625 or QAC_RS0215425 or WP_009887803.1 or QAC_RS0204260

Genes: QAC_RS0205800, QAC_RS0202190, QAC_RS0215625, QAC_RS0215425, WP_009887803.1, QAC_RS0204260